# Steroid degradation - Leclercia sp. Colony189
KEGG pathway ler00984
Organism: Leclercia sp. Colony189 (Prokaryotes > Bacteria > Enterobacteria > Leclercia)
Projected from a reference pathway through KEGG orthologs, so not all of it need apply to this organism.
Class: Metabolism > Xenobiotics biodegradation and metabolism

Reactions
* 3-[(3aS,4S,5R,7aS)-5-Hydroxy-7a-methyl-1-oxooctahydro-1H-inden-4-yl]-3-oxopropanoyl-CoA => Acetyl-CoA + (3aS,4S,5R,7aS)-5-Hydroxy-7a-methyl-1-oxooctahydro-1H-indene-4-carboxyl-CoA. 3-[(3aS,4S,5R,7aS)-5-Hydroxy-7a-methyl-1-oxooctahydro-1H-inden-4-yl]-3-oxopropanoyl-CoA + CoA <=> (3aS,4S,5R,7aS)-5-Hydroxy-7a-methyl-1-oxooctahydro-1H-indene-4-carboxyl-CoA + Acetyl-CoA (R13479, EC 2.3.1.16). Catalysed by acetyl-CoA acyltransferase: fadI (GNG29_16030), fadA (GNG29_21900).
* 9-Carboxy-6-methyl-3,7-dioxononanoyl-CoA => Acetyl-CoA + 7-Carboxy-4-methyl-5-oxoheptanoyl-CoA. 9-Carboxy-6-methyl-3,7-dioxononanoyl-CoA + CoA <=> 7-Carboxy-4-methyl-5-oxoheptanoyl-CoA + Acetyl-CoA (R13483, EC 2.3.1.16). Catalysed by acetyl-CoA acyltransferase: fadI, fadA.
* 3,24-Dioxocholest-4-en-26-oyl-CoA => Propanoyl-CoA + 3-Oxochol-4-en-24-oyl-CoA. 3,24-Dioxocholest-4-en-26-oyl-CoA + CoA <=> 3-Oxochol-4-en-24-oyl-CoA + Propanoyl-CoA (R13467, EC 2.3.1.16). Catalysed by acetyl-CoA acyltransferase: fadI, fadA.
* 3,22-Dioxochol-4-en-24-oyl-CoA => Acetyl-CoA + 3-Oxopregnene-20-carboxyl-CoA. 3,22-Dioxochol-4-en-24-oyl-CoA + CoA <=> 3-Oxopregnene-20-carboxyl-CoA + Acetyl-CoA (R13471, EC 2.3.1.16). Catalysed by acetyl-CoA acyltransferase: fadI, fadA.
